One subsystem of Clostridium_sp_M62 (aitorres2/Analysis-of-Metabolic-Interactions-in-a-Synthetic-Consortium-Including-Butyrogenic-Gut-Microbes), a genome-scale metabolic model of an organism or community that the file does not name: 14 reactions and 2 genes.

1. Adenosine ribohydrolase, EC 3.2.2.1
   H2O + Adenosine → Adenine + D-Ribose  (cytosol)
   Genes: contig_36_173337_172291

2. Xanthosine ribohydrolase, EC 3.2.2.1
   H2O + Xanthosine ⇌ D-Ribose + XAN  (cytosol)
   Genes: contig_36_173337_172291

3. N-D-ribosylpurine ribohydrolase, EC 3.2.2.1
   H2O + Nebularine ⇌ D-Ribose + Purine  (cytosol)
   Genes: contig_36_173337_172291

4. N-D-ribosylpurine ribohydrolase, EC 3.2.2.1
   H2O + Nebularine ⇌ Purine + beta-D-Ribofuranose  (cytosol)
   Genes: contig_36_173337_172291

5. Adenosine ribohydrolase, EC 3.2.2.1
   H2O + Adenosine ⇌ Adenine + beta-D-Ribofuranose  (cytosol)
   Genes: contig_36_173337_172291

6. Guanosine ribohydrolase, EC 3.2.2.1
   H2O + Guanosine ⇌ Guanine + beta-D-Ribofuranose  (cytosol)
   Genes: contig_36_173337_172291

7. Inosine ribohydrolase, EC 3.2.2.1
   H2O + Inosine ⇌ HYXN + beta-D-Ribofuranose  (cytosol)
   Genes: contig_36_173337_172291

8. hypoxanthine:NAD+ oxidoreductase, EC 1.17.1.4, 1.1.1.204
   H2O + NAD + HYXN ⇌ H+ + NADH + XAN  (cytosol)
   Genes: contig_37_4986_2758

9. xanthine:NAD+ oxidoreductase, EC 1.17.1.4, 1.1.1.204
   H2O + NAD + XAN ⇌ H+ + NADH + Urate  (cytosol)
   Genes: contig_37_4986_2758

10. Xanthosine ribohydrolase, EC 3.2.2.1
   H2O + Xanthosine ⇌ XAN + beta-D-Ribofuranose  (cytosol)
   Genes: contig_36_173337_172291

11. N-Ribosylnicotinamide ribohydrolase, EC 3.2.2.1
   H2O + N-Ribosylnicotinamide → H+ + D-Ribose + Nicotinamide  (cytosol)
   Genes: contig_36_173337_172291

12. Guanosine ribohydrolase, EC 3.2.2.1
   H2O + Guanosine → D-Ribose + Guanine  (cytosol)
   Genes: contig_36_173337_172291

13. Inosine ribohydrolase, EC 3.2.2.1
   H2O + Inosine → D-Ribose + HYXN  (cytosol)
   Genes: contig_36_173337_172291

14. N-ribosylnicotinamide ribohydrolase, EC 3.2.2.1
   H2O + N-Ribosylnicotinamide → H+ + Nicotinamide + beta-D-Ribofuranose  (cytosol)
   Genes: contig_36_173337_172291

Genes: contig_36_173337_172291, contig_37_4986_2758

Subsystem: guanosine nucleotides degradation I